Unassigned in Filifactor alocis ATCC 35896
Subsystem of AGORA 1.03 Filifactor alocis ATCC 35896, a genome-scale metabolic model of Filifactor alocis ATCC 35896. It holds 3 reactions and 3 genes.

1. Oxaloacetate Decarboxylase, EC 1.1.1.38, 1.1.1.40, 4.1.1.3
   proton + Oxaloacetate -> carbon dioxide + pyruvate  (cytosol)
   Genes: g.26890.CDS.66

2. D-Glyceraldehyde:NAD+ Oxidoreductase Ec:1.2.1.3
   D-Glyceraldehyde + Water + Nicotinamide adenine dinucleotide <-> D-glycerate + 2 proton + Nicotinamide adenine dinucleotide - reduced  (cytosol)
   Genes: g.26890.CDS.1298

3. ATP:(R)-Glycerate 3-Phosphotransferase Ec:2.7.1.31
   ATP + D-glycerate -> 3-Phospho-D-glycerate + ADP + proton  (cytosol)
   Genes: g.26890.CDS.394

Genes: g.26890.CDS.66, g.26890.CDS.394, g.26890.CDS.1298